test (arendma/Crekapp): Vitamin B6 metabolism
Organism: an organism or community that the file does not name
37 reactions and 12 genes.

1. Pyridoxal 5-phosphate synthase (No1) (PYDXSNo1)
   D-glyceraldehyde 3-phosphate + L-Glutamine + D-Ribulose 5-phosphate + 4.4452e-08 prot_A0A2K3CWZ6 + 4.4452e-08 prot_A0A2K3DWS8 -> L-Glutamate + H+ + 3 H2O + Phosphate + Pyridoxal phosphate  (cytosol)
   Genes: A0A2K3CWZ6 and A0A2K3DWS8

2. Pyridoxal-5'-phosphate phosphohydrolase (arm) (arm_PYDXPP)
   H2O + Pyridoxal phosphate -> pmet_PYDXPP  (cytosol)
   Genes: A0A2K3DWX2 or A8IG47 or A8HVX7

3. Pyridoxal-5'-phosphate phosphohydrolase (No1) (PYDXPPNo1)
   2.0943e-06 prot_A0A2K3DWX2 + pmet_PYDXPP -> Phosphate + Pyridoxal  (cytosol)
   Genes: A0A2K3DWX2

4. Pyridoxine:NADP+ 4-oxidoreductase (PYDXOR), EC 1.1.1.65
   H+ + NADPH + Pyridoxal -> NADP+ + Pyridoxine  (cytosol)
   Genes: A0A2K3D7G5

5. Pyridoxine:NADP+ 4-oxidoreductase (reversible) (PYDXOR_REV), EC 1.1.1.65
   NADP+ + Pyridoxine -> H+ + NADPH + Pyridoxal  (cytosol)
   Genes: A0A2K3D7G5

6. Pyridoxal:oxygen 4-oxidoreductase (PYDXDH), EC 1.2.3.1
   H2O + O2 + Pyridoxal -> 4-Pyridoxate + H+ + Hydrogen peroxide  (cytosol)
   Genes: A0A2K3D7P3 or A0A2K3D7P2

7. ATP:pyridoxal 5'-phosphotransferase (arm) (arm_PYDXK)
   ATP + Pyridoxal -> pmet_PYDXK  (cytosol)
   Genes: A0A2K3DX85 or A0A2K3DXA2

8. ATP:pyridoxal 5'-phosphotransferase (No1) (PYDXKNo1)
   2.1204e-06 prot_A0A2K3DX85 + pmet_PYDXK -> ADP + H+ + Pyridoxal phosphate  (cytosol)
   Genes: A0A2K3DX85

9. ATP:pyridoxal 5'-phosphotransferase (No2) (PYDXKNo2)
   2.1204e-06 prot_A0A2K3DXA2 + pmet_PYDXK -> ADP + H+ + Pyridoxal phosphate  (cytosol)
   Genes: A0A2K3DXA2

10. ATP:pyridoxine 5'-phosphotransferase (arm) (arm_PYDXNK)
   ATP + Pyridoxine -> pmet_PYDXNK  (cytosol)
   Genes: A0A2K3DX85 or A0A2K3DXA2

11. ATP:pyridoxine 5'-phosphotransferase (No1) (PYDXNKNo1)
   2.2769e-06 prot_A0A2K3DX85 + pmet_PYDXNK -> ADP + H+ + Pyridoxine phosphate  (cytosol)
   Genes: A0A2K3DX85

12. Pyridoxine 5-phosphate:oxygen oxidoreductase (arm) (arm_PDX5POi)
   O2 + Pyridoxine phosphate -> pmet_PDX5POi  (cytosol)
   Genes: A0A2K3E1W4 or A0A2K3DHV3

13. Pyridoxine 5-phosphate:oxygen oxidoreductase (No1) (PDX5POiNo1)
   pmet_PDX5POi + 0.00039683 prot_A0A2K3E1W4 -> Hydrogen peroxide + Pyridoxal phosphate  (cytosol)
   Genes: A0A2K3E1W4

14. Pyridoxine 5-phosphate:oxygen oxidoreductase (No2) (PDX5POiNo2)
   pmet_PDX5POi + 0.00073099 prot_A0A2K3DHV3 -> Hydrogen peroxide + Pyridoxal phosphate  (cytosol)
   Genes: A0A2K3DHV3

15. Pyridoxine-5'-phosphate phosphohydrolase (arm) (arm_PDXPP)
   H2O + Pyridoxine phosphate -> pmet_PDXPP  (cytosol)
   Genes: A0A2K3DWX2 or A8IG47 or A8HVX7

16. Pyridoxine-5'-phosphate phosphohydrolase (No1) (PDXPPNo1)
   2.0943e-06 prot_A0A2K3DWX2 + pmet_PDXPP -> Phosphate + Pyridoxine  (cytosol)
   Genes: A0A2K3DWX2

17. Pyridoxine:oxygen oxidoreductase (deaminating) (arm) (arm_PYDXNO)
   O2 + Pyridoxine -> pmet_PYDXNO  (cytosol)
   Genes: A0A2K3E1W4 or A0A2K3DHV3

18. Pyridoxine:oxygen oxidoreductase (deaminating) (No1) (PYDXNONo1)
   0.00039683 prot_A0A2K3E1W4 + pmet_PYDXNO -> Hydrogen peroxide + Pyridoxal  (cytosol)
   Genes: A0A2K3E1W4

19. Pyridoxine:oxygen oxidoreductase (deaminating) (No2) (PYDXNONo2)
   0.00073099 prot_A0A2K3DHV3 + pmet_PYDXNO -> Hydrogen peroxide + Pyridoxal  (cytosol)
   Genes: A0A2K3DHV3

20. Pyridoxine-5'-phosphate phosphohydrolase (No2) (PDXPPNo2)
   pmet_PDXPP + 2.0943e-06 prot_A8IG47 -> Phosphate + Pyridoxine  (cytosol)
   Genes: A8IG47

21. Pyridoxine-5'-phosphate phosphohydrolase (No3) (PDXPPNo3)
   pmet_PDXPP + 2.572e-06 prot_A8HVX7 -> Phosphate + Pyridoxine  (cytosol)
   Genes: A8HVX7

22. ATP:pyridoxine 5'-phosphotransferase (No2) (PYDXNKNo2)
   2.2769e-06 prot_A0A2K3DXA2 + pmet_PYDXNK -> ADP + H+ + Pyridoxine phosphate  (cytosol)
   Genes: A0A2K3DXA2

23. Pyridoxal-5'-phosphate phosphohydrolase (No2) (PYDXPPNo2)
   2.0943e-06 prot_A8IG47 + pmet_PYDXPP -> Phosphate + Pyridoxal  (cytosol)
   Genes: A8IG47

24. Pyridoxal-5'-phosphate phosphohydrolase (No3) (PYDXPPNo3)
   2.572e-06 prot_A8HVX7 + pmet_PYDXPP -> Phosphate + Pyridoxal  (cytosol)
   Genes: A8HVX7

25. Pyridoxamine-5'-phosphate:oxygen oxidoreductase (deaminating) (arm) (arm_PYAM5PO)
   H2O + O2 + Pyridoxamine phosphate -> pmet_PYAM5PO  (cytosol)
   Genes: A0A2K3E1W4 or A0A2K3DHV3

26. Pyridoxamine-5'-phosphate:oxygen oxidoreductase (deaminating) (No1) (PYAM5PONo1)
   0.00039683 prot_A0A2K3E1W4 + pmet_PYAM5PO -> Hydrogen peroxide + Ammonium + Pyridoxal phosphate  (cytosol)
   Genes: A0A2K3E1W4

27. Pyridoxamine-5'-phosphate:oxygen oxidoreductase (deaminating) (No2) (PYAM5PONo2)
   0.00073099 prot_A0A2K3DHV3 + pmet_PYAM5PO -> Hydrogen peroxide + Ammonium + Pyridoxal phosphate  (cytosol)
   Genes: A0A2K3DHV3

28. Pyridoxamine-5'-phosphate phosphohydrolase (arm) (arm_PYAMPP)
   H2O + Pyridoxamine phosphate -> pmet_PYAMPP  (cytosol)
   Genes: A0A2K3DWX2 or A8IG47 or A8HVX7

29. Pyridoxamine-5'-phosphate phosphohydrolase (No1) (PYAMPPNo1)
   2.0943e-06 prot_A0A2K3DWX2 + pmet_PYAMPP -> Phosphate + Pyridoxamine  (cytosol)
   Genes: A0A2K3DWX2

30. ATP:pyridoxal 5'-phosphotransferase (arm) (arm_PYDAMK)
   ATP + Pyridoxamine -> pmet_PYDAMK  (cytosol)
   Genes: A0A2K3DX85 or A0A2K3DXA2

31. ATP:pyridoxal 5'-phosphotransferase (No1) (PYDAMKNo1)
   pmet_PYDAMK + 2.1872e-06 prot_A0A2K3DX85 -> ADP + H+ + Pyridoxamine phosphate  (cytosol)
   Genes: A0A2K3DX85

32. ATP:pyridoxal 5'-phosphotransferase (No2) (PYDAMKNo2)
   pmet_PYDAMK + 2.1872e-06 prot_A0A2K3DXA2 -> ADP + H+ + Pyridoxamine phosphate  (cytosol)
   Genes: A0A2K3DXA2

33. Pyridoxamine:oxygen oxidoreductase (deaminating) (arm) (arm_PYDXO)
   H2O + O2 + Pyridoxamine -> pmet_PYDXO  (cytosol)
   Genes: A0A2K3E1W4 or A0A2K3DHV3

34. Pyridoxamine:oxygen oxidoreductase (deaminating) (No1) (PYDXONo1)
   0.00039683 prot_A0A2K3E1W4 + pmet_PYDXO -> Hydrogen peroxide + Ammonium + Pyridoxal  (cytosol)
   Genes: A0A2K3E1W4

35. Pyridoxamine:oxygen oxidoreductase (deaminating) (No2) (PYDXONo2)
   0.00073099 prot_A0A2K3DHV3 + pmet_PYDXO -> Hydrogen peroxide + Ammonium + Pyridoxal  (cytosol)
   Genes: A0A2K3DHV3

36. Pyridoxamine-5'-phosphate phosphohydrolase (No2) (PYAMPPNo2)
   2.0943e-06 prot_A8IG47 + pmet_PYAMPP -> Phosphate + Pyridoxamine  (cytosol)
   Genes: A8IG47

37. Pyridoxamine-5'-phosphate phosphohydrolase (No3) (PYAMPPNo3)
   2.572e-06 prot_A8HVX7 + pmet_PYAMPP -> Phosphate + Pyridoxamine  (cytosol)
   Genes: A8HVX7

Genes: A0A2K3D7G5, A0A2K3D7P3, A0A2K3D7P2, A0A2K3E1W4, A0A2K3DHV3, A0A2K3DWX2, A8IG47, A8HVX7, A0A2K3DX85, A0A2K3DXA2, A0A2K3CWZ6, A0A2K3DWS8